ecModel_batch (SysBioChalmers/EnzymeConstrained_humanModels): Arachidonic acid metabolism (part 1 of 3)
Organism: Homo sapiens
538 reactions and 61 genes.

1. (arm) (arm_HMR_0931)
   arachidonate + H+ + NADPH + O2 -> pmet_HMR_0931  (cytosol)
   Genes: CYP2E1 or CYP1B1 or CYP1A1 or CYP2U1 or CYP2S1 or CYP3A7-CYP3A51P

2. (No1) (HMR_0931No1)
   1.177e-05 prot_P05181 [extracellular] + pmet_HMR_0931 [cytosol] -> 7-HETE [cytosol] + H2O [cytosol] + NADP+ [cytosol]
   Genes: CYP2E1

3. (No2) (HMR_0931No2)
   2.1786e-05 prot_Q16678 [extracellular] + pmet_HMR_0931 [cytosol] -> 7-HETE [cytosol] + H2O [cytosol] + NADP+ [cytosol]
   Genes: CYP1B1

4. (No3) (HMR_0931No3)
   2.1786e-05 prot_P04798 [extracellular] + pmet_HMR_0931 [cytosol] -> 7-HETE [cytosol] + H2O [cytosol] + NADP+ [cytosol]
   Genes: CYP1A1

5. (No4) (HMR_0931No4)
   2.1786e-05 prot_Q7Z449 [extracellular] + pmet_HMR_0931 [cytosol] -> 7-HETE [cytosol] + H2O [cytosol] + NADP+ [cytosol]
   Genes: CYP2U1

6. (No5) (HMR_0931No5)
   2.1786e-05 prot_Q96SQ9 [extracellular] + pmet_HMR_0931 [cytosol] -> 7-HETE [cytosol] + H2O [cytosol] + NADP+ [cytosol]
   Genes: CYP2S1

7. (arm) (arm_HMR_0932)
   arachidonate + H+ + NADPH + O2 -> pmet_HMR_0932  (cytosol)
   Genes: CYP2E1 or CYP1B1 or CYP1A1 or CYP2U1 or CYP2S1 or CYP3A7-CYP3A51P

8. (No1) (HMR_0932No1)
   1.177e-05 prot_P05181 [extracellular] + pmet_HMR_0932 [cytosol] -> 8-HETE [cytosol] + H2O [cytosol] + NADP+ [cytosol]
   Genes: CYP2E1

9. (No2) (HMR_0932No2)
   2.1786e-05 prot_Q16678 [extracellular] + pmet_HMR_0932 [cytosol] -> 8-HETE [cytosol] + H2O [cytosol] + NADP+ [cytosol]
   Genes: CYP1B1

10. (No3) (HMR_0932No3)
   2.1786e-05 prot_P04798 [extracellular] + pmet_HMR_0932 [cytosol] -> 8-HETE [cytosol] + H2O [cytosol] + NADP+ [cytosol]
   Genes: CYP1A1

11. (No4) (HMR_0932No4)
   2.1786e-05 prot_Q7Z449 [extracellular] + pmet_HMR_0932 [cytosol] -> 8-HETE [cytosol] + H2O [cytosol] + NADP+ [cytosol]
   Genes: CYP2U1

12. (No5) (HMR_0932No5)
   2.1786e-05 prot_Q96SQ9 [extracellular] + pmet_HMR_0932 [cytosol] -> 8-HETE [cytosol] + H2O [cytosol] + NADP+ [cytosol]
   Genes: CYP2S1

13. (arm) (arm_HMR_0933)
   arachidonate + H+ + NADPH + O2 -> pmet_HMR_0933  (cytosol)
   Genes: CYP2E1 or CYP1B1 or CYP1A1 or CYP2U1 or CYP2S1 or CYP3A7-CYP3A51P

14. (No1) (HMR_0933No1)
   1.177e-05 prot_P05181 [extracellular] + pmet_HMR_0933 [cytosol] -> 9-HETE [cytosol] + H2O [cytosol] + NADP+ [cytosol]
   Genes: CYP2E1

15. (No2) (HMR_0933No2)
   2.1786e-05 prot_Q16678 [extracellular] + pmet_HMR_0933 [cytosol] -> 9-HETE [cytosol] + H2O [cytosol] + NADP+ [cytosol]
   Genes: CYP1B1

16. (No3) (HMR_0933No3)
   2.1786e-05 prot_P04798 [extracellular] + pmet_HMR_0933 [cytosol] -> 9-HETE [cytosol] + H2O [cytosol] + NADP+ [cytosol]
   Genes: CYP1A1

17. (No4) (HMR_0933No4)
   2.1786e-05 prot_Q7Z449 [extracellular] + pmet_HMR_0933 [cytosol] -> 9-HETE [cytosol] + H2O [cytosol] + NADP+ [cytosol]
   Genes: CYP2U1

18. (No5) (HMR_0933No5)
   2.1786e-05 prot_Q96SQ9 [extracellular] + pmet_HMR_0933 [cytosol] -> 9-HETE [cytosol] + H2O [cytosol] + NADP+ [cytosol]
   Genes: CYP2S1

19. (arm) (arm_HMR_0934)
   arachidonate + H+ + NADPH + O2 -> pmet_HMR_0934  (cytosol)
   Genes: CYP2E1 or CYP1B1 or CYP1A1 or CYP2U1 or CYP2S1 or CYP3A7-CYP3A51P

20. (No1) (HMR_0934No1)
   1.177e-05 prot_P05181 [extracellular] + pmet_HMR_0934 [cytosol] -> 10-HETE [cytosol] + H2O [cytosol] + NADP+ [cytosol]
   Genes: CYP2E1

21. (No2) (HMR_0934No2)
   2.1786e-05 prot_Q16678 [extracellular] + pmet_HMR_0934 [cytosol] -> 10-HETE [cytosol] + H2O [cytosol] + NADP+ [cytosol]
   Genes: CYP1B1

22. (No3) (HMR_0934No3)
   2.1786e-05 prot_P04798 [extracellular] + pmet_HMR_0934 [cytosol] -> 10-HETE [cytosol] + H2O [cytosol] + NADP+ [cytosol]
   Genes: CYP1A1

23. (No4) (HMR_0934No4)
   2.1786e-05 prot_Q7Z449 [extracellular] + pmet_HMR_0934 [cytosol] -> 10-HETE [cytosol] + H2O [cytosol] + NADP+ [cytosol]
   Genes: CYP2U1

24. (No5) (HMR_0934No5)
   2.1786e-05 prot_Q96SQ9 [extracellular] + pmet_HMR_0934 [cytosol] -> 10-HETE [cytosol] + H2O [cytosol] + NADP+ [cytosol]
   Genes: CYP2S1

25. (arm) (arm_HMR_0935)
   arachidonate + H+ + NADPH + O2 -> pmet_HMR_0935  (cytosol)
   Genes: CYP2E1 or CYP1B1 or CYP1A1 or CYP2U1 or CYP2S1 or CYP3A7-CYP3A51P

26. (No1) (HMR_0935No1)
   1.177e-05 prot_P05181 [extracellular] + pmet_HMR_0935 [cytosol] -> 11-HETE [cytosol] + H2O [cytosol] + NADP+ [cytosol]
   Genes: CYP2E1

27. (No2) (HMR_0935No2)
   2.1786e-05 prot_Q16678 [extracellular] + pmet_HMR_0935 [cytosol] -> 11-HETE [cytosol] + H2O [cytosol] + NADP+ [cytosol]
   Genes: CYP1B1

28. (No3) (HMR_0935No3)
   2.1786e-05 prot_P04798 [extracellular] + pmet_HMR_0935 [cytosol] -> 11-HETE [cytosol] + H2O [cytosol] + NADP+ [cytosol]
   Genes: CYP1A1

29. (No4) (HMR_0935No4)
   2.1786e-05 prot_Q7Z449 [extracellular] + pmet_HMR_0935 [cytosol] -> 11-HETE [cytosol] + H2O [cytosol] + NADP+ [cytosol]
   Genes: CYP2U1

30. (No5) (HMR_0935No5)
   2.1786e-05 prot_Q96SQ9 [extracellular] + pmet_HMR_0935 [cytosol] -> 11-HETE [cytosol] + H2O [cytosol] + NADP+ [cytosol]
   Genes: CYP2S1

31. (arm) (arm_HMR_0936)
   arachidonate + H+ + NADPH + O2 -> pmet_HMR_0936  (cytosol)
   Genes: CYP2E1 or CYP1B1 or CYP1A1 or CYP2U1 or CYP2S1 or CYP3A7-CYP3A51P

32. (No1) (HMR_0936No1)
   1.177e-05 prot_P05181 [extracellular] + pmet_HMR_0936 [cytosol] -> 13-HETE [cytosol] + H2O [cytosol] + NADP+ [cytosol]
   Genes: CYP2E1

33. (No2) (HMR_0936No2)
   2.1786e-05 prot_Q16678 [extracellular] + pmet_HMR_0936 [cytosol] -> 13-HETE [cytosol] + H2O [cytosol] + NADP+ [cytosol]
   Genes: CYP1B1

34. (No3) (HMR_0936No3)
   2.1786e-05 prot_P04798 [extracellular] + pmet_HMR_0936 [cytosol] -> 13-HETE [cytosol] + H2O [cytosol] + NADP+ [cytosol]
   Genes: CYP1A1

35. (No4) (HMR_0936No4)
   2.1786e-05 prot_Q7Z449 [extracellular] + pmet_HMR_0936 [cytosol] -> 13-HETE [cytosol] + H2O [cytosol] + NADP+ [cytosol]
   Genes: CYP2U1

36. (No5) (HMR_0936No5)
   2.1786e-05 prot_Q96SQ9 [extracellular] + pmet_HMR_0936 [cytosol] -> 13-HETE [cytosol] + H2O [cytosol] + NADP+ [cytosol]
   Genes: CYP2S1

37. (arm) (arm_HMR_0937)
   arachidonate + H+ + NADPH + O2 -> pmet_HMR_0937  (cytosol)
   Genes: CYP2E1 or CYP1B1 or CYP1A1 or CYP2U1 or CYP2S1

38. (No1) (HMR_0937No1)
   1.177e-05 prot_P05181 [extracellular] + pmet_HMR_0937 [cytosol] -> 16(R)-HETE [cytosol] + H2O [cytosol] + NADP+ [cytosol]
   Genes: CYP2E1

39. (No2) (HMR_0937No2)
   2.1786e-05 prot_Q16678 [extracellular] + pmet_HMR_0937 [cytosol] -> 16(R)-HETE [cytosol] + H2O [cytosol] + NADP+ [cytosol]
   Genes: CYP1B1

40. (No3) (HMR_0937No3)
   2.1786e-05 prot_P04798 [extracellular] + pmet_HMR_0937 [cytosol] -> 16(R)-HETE [cytosol] + H2O [cytosol] + NADP+ [cytosol]
   Genes: CYP1A1

41. (No4) (HMR_0937No4)
   2.1786e-05 prot_Q7Z449 [extracellular] + pmet_HMR_0937 [cytosol] -> 16(R)-HETE [cytosol] + H2O [cytosol] + NADP+ [cytosol]
   Genes: CYP2U1

42. (No5) (HMR_0937No5)
   2.1786e-05 prot_Q96SQ9 [extracellular] + pmet_HMR_0937 [cytosol] -> 16(R)-HETE [cytosol] + H2O [cytosol] + NADP+ [cytosol]
   Genes: CYP2S1

43. (arm) (arm_HMR_0938)
   arachidonate + H+ + NADPH + O2 -> pmet_HMR_0938  (cytosol)
   Genes: CYP2E1 or CYP1B1 or CYP1A1 or CYP2U1 or CYP2S1 or CYP3A7-CYP3A51P

44. (No1) (HMR_0938No1)
   1.177e-05 prot_P05181 [extracellular] + pmet_HMR_0938 [cytosol] -> 17-HETE [cytosol] + H2O [cytosol] + NADP+ [cytosol]
   Genes: CYP2E1

45. (No2) (HMR_0938No2)
   2.1786e-05 prot_Q16678 [extracellular] + pmet_HMR_0938 [cytosol] -> 17-HETE [cytosol] + H2O [cytosol] + NADP+ [cytosol]
   Genes: CYP1B1

46. (No3) (HMR_0938No3)
   2.1786e-05 prot_P04798 [extracellular] + pmet_HMR_0938 [cytosol] -> 17-HETE [cytosol] + H2O [cytosol] + NADP+ [cytosol]
   Genes: CYP1A1

47. (No4) (HMR_0938No4)
   2.1786e-05 prot_Q7Z449 [extracellular] + pmet_HMR_0938 [cytosol] -> 17-HETE [cytosol] + H2O [cytosol] + NADP+ [cytosol]
   Genes: CYP2U1

48. (No5) (HMR_0938No5)
   2.1786e-05 prot_Q96SQ9 [extracellular] + pmet_HMR_0938 [cytosol] -> 17-HETE [cytosol] + H2O [cytosol] + NADP+ [cytosol]
   Genes: CYP2S1

49. (arm) (arm_HMR_0939)
   arachidonate + H+ + NADPH + O2 -> pmet_HMR_0939  (cytosol)
   Genes: CYP2E1 or CYP1B1 or CYP1A1 or CYP2U1 or CYP2S1 or CYP3A7-CYP3A51P

50. (No1) (HMR_0939No1)
   1.177e-05 prot_P05181 [extracellular] + pmet_HMR_0939 [cytosol] -> 18-HETE [cytosol] + H2O [cytosol] + NADP+ [cytosol]
   Genes: CYP2E1

51. (No2) (HMR_0939No2)
   2.1786e-05 prot_Q16678 [extracellular] + pmet_HMR_0939 [cytosol] -> 18-HETE [cytosol] + H2O [cytosol] + NADP+ [cytosol]
   Genes: CYP1B1

52. (No3) (HMR_0939No3)
   2.1786e-05 prot_P04798 [extracellular] + pmet_HMR_0939 [cytosol] -> 18-HETE [cytosol] + H2O [cytosol] + NADP+ [cytosol]
   Genes: CYP1A1

53. (No4) (HMR_0939No4)
   2.1786e-05 prot_Q7Z449 [extracellular] + pmet_HMR_0939 [cytosol] -> 18-HETE [cytosol] + H2O [cytosol] + NADP+ [cytosol]
   Genes: CYP2U1

54. (No5) (HMR_0939No5)
   2.1786e-05 prot_Q96SQ9 [extracellular] + pmet_HMR_0939 [cytosol] -> 18-HETE [cytosol] + H2O [cytosol] + NADP+ [cytosol]
   Genes: CYP2S1

55. (arm) (arm_HMR_0940)
   arachidonate + H+ + NADPH + O2 -> pmet_HMR_0940  (cytosol)
   Genes: CYP2E1 or CYP1B1 or CYP1A1 or CYP2U1 or CYP2S1

56. (No1) (HMR_0940No1)
   1.177e-05 prot_P05181 [extracellular] + pmet_HMR_0940 [cytosol] -> 19(S)-HETE [cytosol] + H2O [cytosol] + NADP+ [cytosol]
   Genes: CYP2E1

57. (No2) (HMR_0940No2)
   2.1786e-05 prot_Q16678 [extracellular] + pmet_HMR_0940 [cytosol] -> 19(S)-HETE [cytosol] + H2O [cytosol] + NADP+ [cytosol]
   Genes: CYP1B1

58. (No3) (HMR_0940No3)
   2.1786e-05 prot_P04798 [extracellular] + pmet_HMR_0940 [cytosol] -> 19(S)-HETE [cytosol] + H2O [cytosol] + NADP+ [cytosol]
   Genes: CYP1A1

59. (No4) (HMR_0940No4)
   2.1786e-05 prot_Q7Z449 [extracellular] + pmet_HMR_0940 [cytosol] -> 19(S)-HETE [cytosol] + H2O [cytosol] + NADP+ [cytosol]
   Genes: CYP2U1

60. (No5) (HMR_0940No5)
   2.1786e-05 prot_Q96SQ9 [extracellular] + pmet_HMR_0940 [cytosol] -> 19(S)-HETE [cytosol] + H2O [cytosol] + NADP+ [cytosol]
   Genes: CYP2S1

61. (arm) (arm_HMR_0942)
   arachidonate + H+ + NADPH + O2 -> pmet_HMR_0942  (cytosol)
   Genes: CYP2E1 or CYP1B1 or CYP1A1 or CYP2U1 or CYP2S1

62. (No1) (HMR_0942No1)
   1.177e-05 prot_P05181 [extracellular] + pmet_HMR_0942 [cytosol] -> 5,6-EET [cytosol] + H2O [cytosol] + NADP+ [cytosol]
   Genes: CYP2E1

63. (No1) (HMR_0945No1)
   5,6-EET [cytosol] + H2O [cytosol] + 0.00020745 prot_P07099 [extracellular] -> 5,6-DHET [cytosol]
   Genes: EPHX1

64. (No2) (HMR_0942No2)
   2.1786e-05 prot_Q16678 [extracellular] + pmet_HMR_0942 [cytosol] -> 5,6-EET [cytosol] + H2O [cytosol] + NADP+ [cytosol]
   Genes: CYP1B1

65. (No3) (HMR_0942No3)
   2.1786e-05 prot_P04798 [extracellular] + pmet_HMR_0942 [cytosol] -> 5,6-EET [cytosol] + H2O [cytosol] + NADP+ [cytosol]
   Genes: CYP1A1

66. (No4) (HMR_0942No4)
   2.1786e-05 prot_Q7Z449 [extracellular] + pmet_HMR_0942 [cytosol] -> 5,6-EET [cytosol] + H2O [cytosol] + NADP+ [cytosol]
   Genes: CYP2U1

67. (No5) (HMR_0942No5)
   2.1786e-05 prot_Q96SQ9 [extracellular] + pmet_HMR_0942 [cytosol] -> 5,6-EET [cytosol] + H2O [cytosol] + NADP+ [cytosol]
   Genes: CYP2S1

68. (arm) (arm_HMR_0943)
   arachidonate + FADH2 + O2 -> pmet_HMR_0943  (cytosol)
   Genes: CYP2E1 or CYP1B1 or CYP1A1 or CYP2U1 or CYP2S1 or CYP3A7-CYP3A51P

69. (No1) (HMR_0943No1)
   1.7147e-05 prot_P05181 [extracellular] + pmet_HMR_0943 [cytosol] -> 5,6-EET [cytosol] + FAD [cytosol] + H2O [cytosol]
   Genes: CYP2E1

70. (No2) (HMR_0943No2)
   2.2694e-06 prot_Q16678 [extracellular] + pmet_HMR_0943 [cytosol] -> 5,6-EET [cytosol] + FAD [cytosol] + H2O [cytosol]
   Genes: CYP1B1

71. (No3) (HMR_0943No3)
   2.2694e-06 prot_P04798 [extracellular] + pmet_HMR_0943 [cytosol] -> 5,6-EET [cytosol] + FAD [cytosol] + H2O [cytosol]
   Genes: CYP1A1

72. (No4) (HMR_0943No4)
   2.2694e-06 prot_Q7Z449 [extracellular] + pmet_HMR_0943 [cytosol] -> 5,6-EET [cytosol] + FAD [cytosol] + H2O [cytosol]
   Genes: CYP2U1

73. (No5) (HMR_0943No5)
   2.2694e-06 prot_Q96SQ9 [extracellular] + pmet_HMR_0943 [cytosol] -> 5,6-EET [cytosol] + FAD [cytosol] + H2O [cytosol]
   Genes: CYP2S1

74. (arm) (arm_HMR_0944)
   arachidonate + FADH2 + O2 -> pmet_HMR_0944  (endoplasmic reticulum)
   Genes: CYP2E1 or CYP1B1 or CYP1A1 or CYP2U1 or CYP2S1 or CYP3A7-CYP3A51P

75. (No1) (HMR_0944No1)
   1.7147e-05 prot_P05181 [extracellular] + pmet_HMR_0944 [endoplasmic reticulum] -> 5,6-EET [endoplasmic reticulum] + FAD [endoplasmic reticulum] + H2O [endoplasmic reticulum]
   Genes: CYP2E1

76. (No2) (HMR_0944No2)
   2.2694e-06 prot_Q16678 [extracellular] + pmet_HMR_0944 [endoplasmic reticulum] -> 5,6-EET [endoplasmic reticulum] + FAD [endoplasmic reticulum] + H2O [endoplasmic reticulum]
   Genes: CYP1B1

77. (No3) (HMR_0944No3)
   2.2694e-06 prot_P04798 [extracellular] + pmet_HMR_0944 [endoplasmic reticulum] -> 5,6-EET [endoplasmic reticulum] + FAD [endoplasmic reticulum] + H2O [endoplasmic reticulum]
   Genes: CYP1A1

78. (No4) (HMR_0944No4)
   2.2694e-06 prot_Q7Z449 [extracellular] + pmet_HMR_0944 [endoplasmic reticulum] -> 5,6-EET [endoplasmic reticulum] + FAD [endoplasmic reticulum] + H2O [endoplasmic reticulum]
   Genes: CYP2U1

79. (No5) (HMR_0944No5)
   2.2694e-06 prot_Q96SQ9 [extracellular] + pmet_HMR_0944 [endoplasmic reticulum] -> 5,6-EET [endoplasmic reticulum] + FAD [endoplasmic reticulum] + H2O [endoplasmic reticulum]
   Genes: CYP2S1

80. (arm) (arm_HMR_0946)
   arachidonate + H+ + NADPH + O2 -> pmet_HMR_0946  (cytosol)
   Genes: CYP2E1 or CYP1B1 or CYP1A1 or CYP2U1 or CYP2S1

81. (No1) (HMR_0946No1)
   1.177e-05 prot_P05181 [extracellular] + pmet_HMR_0946 [cytosol] -> 8,9-EET [cytosol] + H2O [cytosol] + NADP+ [cytosol]
   Genes: CYP2E1

82. (No1) (HMR_0949No1)
   8,9-EET [cytosol] + H2O [cytosol] + 0.00020745 prot_P07099 [extracellular] -> 8,9-DHET [cytosol]
   Genes: EPHX1

83. (No2) (HMR_0946No2)
   2.1786e-05 prot_Q16678 [extracellular] + pmet_HMR_0946 [cytosol] -> 8,9-EET [cytosol] + H2O [cytosol] + NADP+ [cytosol]
   Genes: CYP1B1

84. (No3) (HMR_0946No3)
   2.1786e-05 prot_P04798 [extracellular] + pmet_HMR_0946 [cytosol] -> 8,9-EET [cytosol] + H2O [cytosol] + NADP+ [cytosol]
   Genes: CYP1A1

85. (No4) (HMR_0946No4)
   2.1786e-05 prot_Q7Z449 [extracellular] + pmet_HMR_0946 [cytosol] -> 8,9-EET [cytosol] + H2O [cytosol] + NADP+ [cytosol]
   Genes: CYP2U1

86. (No5) (HMR_0946No5)
   2.1786e-05 prot_Q96SQ9 [extracellular] + pmet_HMR_0946 [cytosol] -> 8,9-EET [cytosol] + H2O [cytosol] + NADP+ [cytosol]
   Genes: CYP2S1

87. (arm) (arm_HMR_0947)
   arachidonate + FADH2 + O2 -> pmet_HMR_0947  (cytosol)
   Genes: CYP2E1 or CYP1B1 or CYP1A1 or CYP2U1 or CYP2S1 or CYP3A7-CYP3A51P

88. (No1) (HMR_0947No1)
   1.7147e-05 prot_P05181 [extracellular] + pmet_HMR_0947 [cytosol] -> 8,9-EET [cytosol] + FAD [cytosol] + H2O [cytosol]
   Genes: CYP2E1

89. (No2) (HMR_0947No2)
   2.2694e-06 prot_Q16678 [extracellular] + pmet_HMR_0947 [cytosol] -> 8,9-EET [cytosol] + FAD [cytosol] + H2O [cytosol]
   Genes: CYP1B1

90. (No3) (HMR_0947No3)
   2.2694e-06 prot_P04798 [extracellular] + pmet_HMR_0947 [cytosol] -> 8,9-EET [cytosol] + FAD [cytosol] + H2O [cytosol]
   Genes: CYP1A1

91. (No4) (HMR_0947No4)
   2.2694e-06 prot_Q7Z449 [extracellular] + pmet_HMR_0947 [cytosol] -> 8,9-EET [cytosol] + FAD [cytosol] + H2O [cytosol]
   Genes: CYP2U1

92. (No5) (HMR_0947No5)
   2.2694e-06 prot_Q96SQ9 [extracellular] + pmet_HMR_0947 [cytosol] -> 8,9-EET [cytosol] + FAD [cytosol] + H2O [cytosol]
   Genes: CYP2S1

93. (arm) (arm_HMR_0948)
   arachidonate + FADH2 + O2 -> pmet_HMR_0948  (endoplasmic reticulum)
   Genes: CYP2E1 or CYP1B1 or CYP1A1 or CYP2U1 or CYP2S1 or CYP3A7-CYP3A51P

94. (No1) (HMR_0948No1)
   1.7147e-05 prot_P05181 [extracellular] + pmet_HMR_0948 [endoplasmic reticulum] -> 8,9-EET [endoplasmic reticulum] + FAD [endoplasmic reticulum] + H2O [endoplasmic reticulum]
   Genes: CYP2E1

95. (No2) (HMR_0948No2)
   2.2694e-06 prot_Q16678 [extracellular] + pmet_HMR_0948 [endoplasmic reticulum] -> 8,9-EET [endoplasmic reticulum] + FAD [endoplasmic reticulum] + H2O [endoplasmic reticulum]
   Genes: CYP1B1

96. (No3) (HMR_0948No3)
   2.2694e-06 prot_P04798 [extracellular] + pmet_HMR_0948 [endoplasmic reticulum] -> 8,9-EET [endoplasmic reticulum] + FAD [endoplasmic reticulum] + H2O [endoplasmic reticulum]
   Genes: CYP1A1

97. (No4) (HMR_0948No4)
   2.2694e-06 prot_Q7Z449 [extracellular] + pmet_HMR_0948 [endoplasmic reticulum] -> 8,9-EET [endoplasmic reticulum] + FAD [endoplasmic reticulum] + H2O [endoplasmic reticulum]
   Genes: CYP2U1

98. (No5) (HMR_0948No5)
   2.2694e-06 prot_Q96SQ9 [extracellular] + pmet_HMR_0948 [endoplasmic reticulum] -> 8,9-EET [endoplasmic reticulum] + FAD [endoplasmic reticulum] + H2O [endoplasmic reticulum]
   Genes: CYP2S1

99. (arm) (arm_HMR_0950)
   arachidonate + H+ + NADPH + O2 -> pmet_HMR_0950  (cytosol)
   Genes: CYP2E1 or CYP1B1 or CYP1A1 or CYP2U1 or CYP2S1

100. (No1) (HMR_0950No1)
   1.177e-05 prot_P05181 [extracellular] + pmet_HMR_0950 [cytosol] -> 11,12-EET [cytosol] + H2O [cytosol] + NADP+ [cytosol]
   Genes: CYP2E1

101. (No1) (HMR_0953No1)
   11,12-EET [cytosol] + H2O [cytosol] + 0.00020745 prot_P07099 [extracellular] -> 11,12-DHET [cytosol]
   Genes: EPHX1

102. (arm) (arm_HMR_1065)
   11,12-EET + ATP + CoA + H+ + 2 H2O + NAD+ + O2 -> pmet_HMR_1065  (cytosol)
   Genes: ACAA1 or HSD17B10 or HADHA or ACOX3 or ACOT7 or ACOT8 or ACOT2 or ECHS1 or SLC27A1 or HSD17B4 or HADHB or HADH or SLC27A3 or AASDH or ACOX1 or ACSF2 or SLC27A4 or ACAA2 or ACSF3 or ACOT4 or AMACR

103. (No1) (HMR_1065No1)
   1.8769e-05 prot_P09110 [extracellular] + pmet_HMR_1065 [cytosol] -> 9,10-epoxy-(6Z,12Z)-octadecadienoic acid [cytosol] + acetyl-CoA [cytosol] + AMP [cytosol] + H2O2 [cytosol] + NADH [cytosol] + PPi [cytosol]
   Genes: ACAA1

104. (arm) (arm_HMR_1066)
   9,10-epoxy-(6Z,12Z)-octadecadienoic acid + ATP + CoA + 2 H2O + NAD+ + O2 -> pmet_HMR_1066  (cytosol)
   Genes: ACAA1 or HSD17B10 or HADHA or ACOX3 or ACOT7 or ACOT8 or ACOT2 or ECHS1 or SLC27A1 or HSD17B4 or HADHB or HADH or SLC27A3 or AASDH or ACOX1 or ACSF2 or SLC27A4 or ACAA2 or ACSF3 or ACOT4 or AMACR

105. (No1) (HMR_1066No1)
   1.8769e-05 prot_P09110 [extracellular] + pmet_HMR_1066 [cytosol] -> 7,8-epoxy-(4Z,10Z)-hexadecadienoic acid [cytosol] + acetyl-CoA [cytosol] + AMP [cytosol] + H+ [cytosol] + H2O2 [cytosol] + NADH [cytosol] + PPi [cytosol]
   Genes: ACAA1

106. (arm) (arm_HMR_1067)
   7,8-epoxy-(4Z,10Z)-hexadecadienoic acid + ATP + CoA + H+ + 2 H2O + NAD+ + O2 -> pmet_HMR_1067  (cytosol)
   Genes: ACAA1 or HSD17B10 or HADHA or ACOX3 or ACOT7 or ACOT8 or ACOT2 or ECHS1 or SLC27A1 or HSD17B4 or HADHB or HADH or SLC27A3 or AASDH or ACOX1 or ACSF2 or SLC27A4 or ACAA2 or ACSF3 or ACOT4 or AMACR

107. (No1) (HMR_1067No1)
   1.8769e-05 prot_P09110 [extracellular] + pmet_HMR_1067 [cytosol] -> 5,6-epoxy-(8Z)-tetradecenoic acid [cytosol] + acetyl-CoA [cytosol] + AMP [cytosol] + H2O2 [cytosol] + NADH [cytosol] + PPi [cytosol]
   Genes: ACAA1

108. (No2) (HMR_1067No2)
   1.5288e-07 prot_Q99714 [extracellular] + pmet_HMR_1067 [cytosol] -> 5,6-epoxy-(8Z)-tetradecenoic acid [cytosol] + acetyl-CoA [cytosol] + AMP [cytosol] + H2O2 [cytosol] + NADH [cytosol] + PPi [cytosol]
   Genes: HSD17B10

109. (No3) (HMR_1067No3)
   2.3837e-06 prot_P40939 [extracellular] + pmet_HMR_1067 [cytosol] -> 5,6-epoxy-(8Z)-tetradecenoic acid [cytosol] + acetyl-CoA [cytosol] + AMP [cytosol] + H2O2 [cytosol] + NADH [cytosol] + PPi [cytosol]
   Genes: HADHA

110. (No4) (HMR_1067No4)
   12.8601 prot_O15254 [extracellular] + pmet_HMR_1067 [cytosol] -> 5,6-epoxy-(8Z)-tetradecenoic acid [cytosol] + acetyl-CoA [cytosol] + AMP [cytosol] + H2O2 [cytosol] + NADH [cytosol] + PPi [cytosol]
   Genes: ACOX3

111. (No5) (HMR_1067No5)
   8.4175e-07 prot_O00154 [extracellular] + pmet_HMR_1067 [cytosol] -> 5,6-epoxy-(8Z)-tetradecenoic acid [cytosol] + acetyl-CoA [cytosol] + AMP [cytosol] + H2O2 [cytosol] + NADH [cytosol] + PPi [cytosol]
   Genes: ACOT7

112. (No6) (HMR_1067No6)
   1.5964e-07 prot_O14734 [extracellular] + pmet_HMR_1067 [cytosol] -> 5,6-epoxy-(8Z)-tetradecenoic acid [cytosol] + acetyl-CoA [cytosol] + AMP [cytosol] + H2O2 [cytosol] + NADH [cytosol] + PPi [cytosol]
   Genes: ACOT8

113. (No7) (HMR_1067No7)
   8.4175e-07 prot_P49753 [extracellular] + pmet_HMR_1067 [cytosol] -> 5,6-epoxy-(8Z)-tetradecenoic acid [cytosol] + acetyl-CoA [cytosol] + AMP [cytosol] + H2O2 [cytosol] + NADH [cytosol] + PPi [cytosol]
   Genes: ACOT2

114. (No8) (HMR_1067No8)
   4.9017e-08 prot_P30084 [extracellular] + pmet_HMR_1067 [cytosol] -> 5,6-epoxy-(8Z)-tetradecenoic acid [cytosol] + acetyl-CoA [cytosol] + AMP [cytosol] + H2O2 [cytosol] + NADH [cytosol] + PPi [cytosol]
   Genes: ECHS1

115. (No9) (HMR_1067No9)
   4.6296e-05 prot_Q6PCB7 [extracellular] + pmet_HMR_1067 [cytosol] -> 5,6-epoxy-(8Z)-tetradecenoic acid [cytosol] + acetyl-CoA [cytosol] + AMP [cytosol] + H2O2 [cytosol] + NADH [cytosol] + PPi [cytosol]
   Genes: SLC27A1

116. (No10) (HMR_1067No10)
   1.4172e-06 prot_P51659 [extracellular] + pmet_HMR_1067 [cytosol] -> 5,6-epoxy-(8Z)-tetradecenoic acid [cytosol] + acetyl-CoA [cytosol] + AMP [cytosol] + H2O2 [cytosol] + NADH [cytosol] + PPi [cytosol]
   Genes: HSD17B4

117. (No11) (HMR_1067No11)
   1.8769e-05 prot_P55084 [extracellular] + pmet_HMR_1067 [cytosol] -> 5,6-epoxy-(8Z)-tetradecenoic acid [cytosol] + acetyl-CoA [cytosol] + AMP [cytosol] + H2O2 [cytosol] + NADH [cytosol] + PPi [cytosol]
   Genes: HADHB

118. (No12) (HMR_1067No12)
   1.5288e-07 prot_Q16836 [extracellular] + pmet_HMR_1067 [cytosol] -> 5,6-epoxy-(8Z)-tetradecenoic acid [cytosol] + acetyl-CoA [cytosol] + AMP [cytosol] + H2O2 [cytosol] + NADH [cytosol] + PPi [cytosol]
   Genes: HADH

119. (No13) (HMR_1067No13)
   4.6296e-05 prot_Q5K4L6 [extracellular] + pmet_HMR_1067 [cytosol] -> 5,6-epoxy-(8Z)-tetradecenoic acid [cytosol] + acetyl-CoA [cytosol] + AMP [cytosol] + H2O2 [cytosol] + NADH [cytosol] + PPi [cytosol]
   Genes: SLC27A3

120. (No14) (HMR_1067No14)
   4.6296e-05 prot_Q4L235 [extracellular] + pmet_HMR_1067 [cytosol] -> 5,6-epoxy-(8Z)-tetradecenoic acid [cytosol] + acetyl-CoA [cytosol] + AMP [cytosol] + H2O2 [cytosol] + NADH [cytosol] + PPi [cytosol]
   Genes: AASDH

121. (No15) (HMR_1067No15)
   12.8601 prot_Q15067 [extracellular] + pmet_HMR_1067 [cytosol] -> 5,6-epoxy-(8Z)-tetradecenoic acid [cytosol] + acetyl-CoA [cytosol] + AMP [cytosol] + H2O2 [cytosol] + NADH [cytosol] + PPi [cytosol]
   Genes: ACOX1

122. (No16) (HMR_1067No16)
   4.6296e-05 prot_Q96CM8 [extracellular] + pmet_HMR_1067 [cytosol] -> 5,6-epoxy-(8Z)-tetradecenoic acid [cytosol] + acetyl-CoA [cytosol] + AMP [cytosol] + H2O2 [cytosol] + NADH [cytosol] + PPi [cytosol]
   Genes: ACSF2

123. (No17) (HMR_1067No17)
   4.6296e-05 prot_Q6P1M0 [extracellular] + pmet_HMR_1067 [cytosol] -> 5,6-epoxy-(8Z)-tetradecenoic acid [cytosol] + acetyl-CoA [cytosol] + AMP [cytosol] + H2O2 [cytosol] + NADH [cytosol] + PPi [cytosol]
   Genes: SLC27A4

124. (No18) (HMR_1067No18)
   1.8769e-05 prot_P42765 [extracellular] + pmet_HMR_1067 [cytosol] -> 5,6-epoxy-(8Z)-tetradecenoic acid [cytosol] + acetyl-CoA [cytosol] + AMP [cytosol] + H2O2 [cytosol] + NADH [cytosol] + PPi [cytosol]
   Genes: ACAA2

125. (No19) (HMR_1067No19)
   4.6296e-05 prot_Q4G176 [extracellular] + pmet_HMR_1067 [cytosol] -> 5,6-epoxy-(8Z)-tetradecenoic acid [cytosol] + acetyl-CoA [cytosol] + AMP [cytosol] + H2O2 [cytosol] + NADH [cytosol] + PPi [cytosol]
   Genes: ACSF3

126. (No20) (HMR_1067No20)
   8.4175e-07 prot_Q8N9L9 [extracellular] + pmet_HMR_1067 [cytosol] -> 5,6-epoxy-(8Z)-tetradecenoic acid [cytosol] + acetyl-CoA [cytosol] + AMP [cytosol] + H2O2 [cytosol] + NADH [cytosol] + PPi [cytosol]
   Genes: ACOT4

127. (No21) (HMR_1067No21)
   4.5612e-06 prot_Q9UHK6 [extracellular] + pmet_HMR_1067 [cytosol] -> 5,6-epoxy-(8Z)-tetradecenoic acid [cytosol] + acetyl-CoA [cytosol] + AMP [cytosol] + H2O2 [cytosol] + NADH [cytosol] + PPi [cytosol]
   Genes: AMACR

128. (No2) (HMR_1066No2)
   1.5288e-07 prot_Q99714 [extracellular] + pmet_HMR_1066 [cytosol] -> 7,8-epoxy-(4Z,10Z)-hexadecadienoic acid [cytosol] + acetyl-CoA [cytosol] + AMP [cytosol] + H+ [cytosol] + H2O2 [cytosol] + NADH [cytosol] + PPi [cytosol]
   Genes: HSD17B10

129. (No3) (HMR_1066No3)
   2.3837e-06 prot_P40939 [extracellular] + pmet_HMR_1066 [cytosol] -> 7,8-epoxy-(4Z,10Z)-hexadecadienoic acid [cytosol] + acetyl-CoA [cytosol] + AMP [cytosol] + H+ [cytosol] + H2O2 [cytosol] + NADH [cytosol] + PPi [cytosol]
   Genes: HADHA

130. (No4) (HMR_1066No4)
   12.8601 prot_O15254 [extracellular] + pmet_HMR_1066 [cytosol] -> 7,8-epoxy-(4Z,10Z)-hexadecadienoic acid [cytosol] + acetyl-CoA [cytosol] + AMP [cytosol] + H+ [cytosol] + H2O2 [cytosol] + NADH [cytosol] + PPi [cytosol]
   Genes: ACOX3

131. (No5) (HMR_1066No5)
   8.4175e-07 prot_O00154 [extracellular] + pmet_HMR_1066 [cytosol] -> 7,8-epoxy-(4Z,10Z)-hexadecadienoic acid [cytosol] + acetyl-CoA [cytosol] + AMP [cytosol] + H+ [cytosol] + H2O2 [cytosol] + NADH [cytosol] + PPi [cytosol]
   Genes: ACOT7

132. (No6) (HMR_1066No6)
   1.5964e-07 prot_O14734 [extracellular] + pmet_HMR_1066 [cytosol] -> 7,8-epoxy-(4Z,10Z)-hexadecadienoic acid [cytosol] + acetyl-CoA [cytosol] + AMP [cytosol] + H+ [cytosol] + H2O2 [cytosol] + NADH [cytosol] + PPi [cytosol]
   Genes: ACOT8

133. (No7) (HMR_1066No7)
   8.4175e-07 prot_P49753 [extracellular] + pmet_HMR_1066 [cytosol] -> 7,8-epoxy-(4Z,10Z)-hexadecadienoic acid [cytosol] + acetyl-CoA [cytosol] + AMP [cytosol] + H+ [cytosol] + H2O2 [cytosol] + NADH [cytosol] + PPi [cytosol]
   Genes: ACOT2

134. (No8) (HMR_1066No8)
   4.9017e-08 prot_P30084 [extracellular] + pmet_HMR_1066 [cytosol] -> 7,8-epoxy-(4Z,10Z)-hexadecadienoic acid [cytosol] + acetyl-CoA [cytosol] + AMP [cytosol] + H+ [cytosol] + H2O2 [cytosol] + NADH [cytosol] + PPi [cytosol]
   Genes: ECHS1

135. (No9) (HMR_1066No9)
   4.6296e-05 prot_Q6PCB7 [extracellular] + pmet_HMR_1066 [cytosol] -> 7,8-epoxy-(4Z,10Z)-hexadecadienoic acid [cytosol] + acetyl-CoA [cytosol] + AMP [cytosol] + H+ [cytosol] + H2O2 [cytosol] + NADH [cytosol] + PPi [cytosol]
   Genes: SLC27A1

136. (No10) (HMR_1066No10)
   1.4172e-06 prot_P51659 [extracellular] + pmet_HMR_1066 [cytosol] -> 7,8-epoxy-(4Z,10Z)-hexadecadienoic acid [cytosol] + acetyl-CoA [cytosol] + AMP [cytosol] + H+ [cytosol] + H2O2 [cytosol] + NADH [cytosol] + PPi [cytosol]
   Genes: HSD17B4

137. (No11) (HMR_1066No11)
   1.8769e-05 prot_P55084 [extracellular] + pmet_HMR_1066 [cytosol] -> 7,8-epoxy-(4Z,10Z)-hexadecadienoic acid [cytosol] + acetyl-CoA [cytosol] + AMP [cytosol] + H+ [cytosol] + H2O2 [cytosol] + NADH [cytosol] + PPi [cytosol]
   Genes: HADHB

138. (No12) (HMR_1066No12)
   1.5288e-07 prot_Q16836 [extracellular] + pmet_HMR_1066 [cytosol] -> 7,8-epoxy-(4Z,10Z)-hexadecadienoic acid [cytosol] + acetyl-CoA [cytosol] + AMP [cytosol] + H+ [cytosol] + H2O2 [cytosol] + NADH [cytosol] + PPi [cytosol]
   Genes: HADH

139. (No13) (HMR_1066No13)
   4.6296e-05 prot_Q5K4L6 [extracellular] + pmet_HMR_1066 [cytosol] -> 7,8-epoxy-(4Z,10Z)-hexadecadienoic acid [cytosol] + acetyl-CoA [cytosol] + AMP [cytosol] + H+ [cytosol] + H2O2 [cytosol] + NADH [cytosol] + PPi [cytosol]
   Genes: SLC27A3

140. (No14) (HMR_1066No14)
   4.6296e-05 prot_Q4L235 [extracellular] + pmet_HMR_1066 [cytosol] -> 7,8-epoxy-(4Z,10Z)-hexadecadienoic acid [cytosol] + acetyl-CoA [cytosol] + AMP [cytosol] + H+ [cytosol] + H2O2 [cytosol] + NADH [cytosol] + PPi [cytosol]
   Genes: AASDH

141. (No15) (HMR_1066No15)
   12.8601 prot_Q15067 [extracellular] + pmet_HMR_1066 [cytosol] -> 7,8-epoxy-(4Z,10Z)-hexadecadienoic acid [cytosol] + acetyl-CoA [cytosol] + AMP [cytosol] + H+ [cytosol] + H2O2 [cytosol] + NADH [cytosol] + PPi [cytosol]
   Genes: ACOX1

142. (No16) (HMR_1066No16)
   4.6296e-05 prot_Q96CM8 [extracellular] + pmet_HMR_1066 [cytosol] -> 7,8-epoxy-(4Z,10Z)-hexadecadienoic acid [cytosol] + acetyl-CoA [cytosol] + AMP [cytosol] + H+ [cytosol] + H2O2 [cytosol] + NADH [cytosol] + PPi [cytosol]
   Genes: ACSF2

143. (No17) (HMR_1066No17)
   4.6296e-05 prot_Q6P1M0 [extracellular] + pmet_HMR_1066 [cytosol] -> 7,8-epoxy-(4Z,10Z)-hexadecadienoic acid [cytosol] + acetyl-CoA [cytosol] + AMP [cytosol] + H+ [cytosol] + H2O2 [cytosol] + NADH [cytosol] + PPi [cytosol]
   Genes: SLC27A4

144. (No18) (HMR_1066No18)
   1.8769e-05 prot_P42765 [extracellular] + pmet_HMR_1066 [cytosol] -> 7,8-epoxy-(4Z,10Z)-hexadecadienoic acid [cytosol] + acetyl-CoA [cytosol] + AMP [cytosol] + H+ [cytosol] + H2O2 [cytosol] + NADH [cytosol] + PPi [cytosol]
   Genes: ACAA2

145. (No19) (HMR_1066No19)
   4.6296e-05 prot_Q4G176 [extracellular] + pmet_HMR_1066 [cytosol] -> 7,8-epoxy-(4Z,10Z)-hexadecadienoic acid [cytosol] + acetyl-CoA [cytosol] + AMP [cytosol] + H+ [cytosol] + H2O2 [cytosol] + NADH [cytosol] + PPi [cytosol]
   Genes: ACSF3

146. (No20) (HMR_1066No20)
   8.4175e-07 prot_Q8N9L9 [extracellular] + pmet_HMR_1066 [cytosol] -> 7,8-epoxy-(4Z,10Z)-hexadecadienoic acid [cytosol] + acetyl-CoA [cytosol] + AMP [cytosol] + H+ [cytosol] + H2O2 [cytosol] + NADH [cytosol] + PPi [cytosol]
   Genes: ACOT4

147. (No21) (HMR_1066No21)
   4.5612e-06 prot_Q9UHK6 [extracellular] + pmet_HMR_1066 [cytosol] -> 7,8-epoxy-(4Z,10Z)-hexadecadienoic acid [cytosol] + acetyl-CoA [cytosol] + AMP [cytosol] + H+ [cytosol] + H2O2 [cytosol] + NADH [cytosol] + PPi [cytosol]
   Genes: AMACR

148. (No2) (HMR_1065No2)
   1.5288e-07 prot_Q99714 [extracellular] + pmet_HMR_1065 [cytosol] -> 9,10-epoxy-(6Z,12Z)-octadecadienoic acid [cytosol] + acetyl-CoA [cytosol] + AMP [cytosol] + H2O2 [cytosol] + NADH [cytosol] + PPi [cytosol]
   Genes: HSD17B10

149. (No3) (HMR_1065No3)
   2.3837e-06 prot_P40939 [extracellular] + pmet_HMR_1065 [cytosol] -> 9,10-epoxy-(6Z,12Z)-octadecadienoic acid [cytosol] + acetyl-CoA [cytosol] + AMP [cytosol] + H2O2 [cytosol] + NADH [cytosol] + PPi [cytosol]
   Genes: HADHA

150. (No4) (HMR_1065No4)
   12.8601 prot_O15254 [extracellular] + pmet_HMR_1065 [cytosol] -> 9,10-epoxy-(6Z,12Z)-octadecadienoic acid [cytosol] + acetyl-CoA [cytosol] + AMP [cytosol] + H2O2 [cytosol] + NADH [cytosol] + PPi [cytosol]
   Genes: ACOX3

151. (No5) (HMR_1065No5)
   8.4175e-07 prot_O00154 [extracellular] + pmet_HMR_1065 [cytosol] -> 9,10-epoxy-(6Z,12Z)-octadecadienoic acid [cytosol] + acetyl-CoA [cytosol] + AMP [cytosol] + H2O2 [cytosol] + NADH [cytosol] + PPi [cytosol]
   Genes: ACOT7

152. (No6) (HMR_1065No6)
   pmet_HMR_1065 [cytosol] + 1.5964e-07 prot_O14734 [extracellular] -> 9,10-epoxy-(6Z,12Z)-octadecadienoic acid [cytosol] + acetyl-CoA [cytosol] + AMP [cytosol] + H2O2 [cytosol] + NADH [cytosol] + PPi [cytosol]
   Genes: ACOT8

153. (No7) (HMR_1065No7)
   8.4175e-07 prot_P49753 [extracellular] + pmet_HMR_1065 [cytosol] -> 9,10-epoxy-(6Z,12Z)-octadecadienoic acid [cytosol] + acetyl-CoA [cytosol] + AMP [cytosol] + H2O2 [cytosol] + NADH [cytosol] + PPi [cytosol]
   Genes: ACOT2

154. (No8) (HMR_1065No8)
   4.9017e-08 prot_P30084 [extracellular] + pmet_HMR_1065 [cytosol] -> 9,10-epoxy-(6Z,12Z)-octadecadienoic acid [cytosol] + acetyl-CoA [cytosol] + AMP [cytosol] + H2O2 [cytosol] + NADH [cytosol] + PPi [cytosol]
   Genes: ECHS1

155. (No9) (HMR_1065No9)
   pmet_HMR_1065 [cytosol] + 4.6296e-05 prot_Q6PCB7 [extracellular] -> 9,10-epoxy-(6Z,12Z)-octadecadienoic acid [cytosol] + acetyl-CoA [cytosol] + AMP [cytosol] + H2O2 [cytosol] + NADH [cytosol] + PPi [cytosol]
   Genes: SLC27A1

156. (No10) (HMR_1065No10)
   1.4172e-06 prot_P51659 [extracellular] + pmet_HMR_1065 [cytosol] -> 9,10-epoxy-(6Z,12Z)-octadecadienoic acid [cytosol] + acetyl-CoA [cytosol] + AMP [cytosol] + H2O2 [cytosol] + NADH [cytosol] + PPi [cytosol]
   Genes: HSD17B4

157. (No11) (HMR_1065No11)
   1.8769e-05 prot_P55084 [extracellular] + pmet_HMR_1065 [cytosol] -> 9,10-epoxy-(6Z,12Z)-octadecadienoic acid [cytosol] + acetyl-CoA [cytosol] + AMP [cytosol] + H2O2 [cytosol] + NADH [cytosol] + PPi [cytosol]
   Genes: HADHB

158. (No12) (HMR_1065No12)
   1.5288e-07 prot_Q16836 [extracellular] + pmet_HMR_1065 [cytosol] -> 9,10-epoxy-(6Z,12Z)-octadecadienoic acid [cytosol] + acetyl-CoA [cytosol] + AMP [cytosol] + H2O2 [cytosol] + NADH [cytosol] + PPi [cytosol]
   Genes: HADH

159. (No13) (HMR_1065No13)
   pmet_HMR_1065 [cytosol] + 4.6296e-05 prot_Q5K4L6 [extracellular] -> 9,10-epoxy-(6Z,12Z)-octadecadienoic acid [cytosol] + acetyl-CoA [cytosol] + AMP [cytosol] + H2O2 [cytosol] + NADH [cytosol] + PPi [cytosol]
   Genes: SLC27A3

160. (No14) (HMR_1065No14)
   pmet_HMR_1065 [cytosol] + 4.6296e-05 prot_Q4L235 [extracellular] -> 9,10-epoxy-(6Z,12Z)-octadecadienoic acid [cytosol] + acetyl-CoA [cytosol] + AMP [cytosol] + H2O2 [cytosol] + NADH [cytosol] + PPi [cytosol]
   Genes: AASDH

161. (No15) (HMR_1065No15)
   12.8601 prot_Q15067 [extracellular] + pmet_HMR_1065 [cytosol] -> 9,10-epoxy-(6Z,12Z)-octadecadienoic acid [cytosol] + acetyl-CoA [cytosol] + AMP [cytosol] + H2O2 [cytosol] + NADH [cytosol] + PPi [cytosol]
   Genes: ACOX1

162. (No16) (HMR_1065No16)
   pmet_HMR_1065 [cytosol] + 4.6296e-05 prot_Q96CM8 [extracellular] -> 9,10-epoxy-(6Z,12Z)-octadecadienoic acid [cytosol] + acetyl-CoA [cytosol] + AMP [cytosol] + H2O2 [cytosol] + NADH [cytosol] + PPi [cytosol]
   Genes: ACSF2

163. (No17) (HMR_1065No17)
   pmet_HMR_1065 [cytosol] + 4.6296e-05 prot_Q6P1M0 [extracellular] -> 9,10-epoxy-(6Z,12Z)-octadecadienoic acid [cytosol] + acetyl-CoA [cytosol] + AMP [cytosol] + H2O2 [cytosol] + NADH [cytosol] + PPi [cytosol]
   Genes: SLC27A4

164. (No18) (HMR_1065No18)
   1.8769e-05 prot_P42765 [extracellular] + pmet_HMR_1065 [cytosol] -> 9,10-epoxy-(6Z,12Z)-octadecadienoic acid [cytosol] + acetyl-CoA [cytosol] + AMP [cytosol] + H2O2 [cytosol] + NADH [cytosol] + PPi [cytosol]
   Genes: ACAA2

165. (No19) (HMR_1065No19)
   pmet_HMR_1065 [cytosol] + 4.6296e-05 prot_Q4G176 [extracellular] -> 9,10-epoxy-(6Z,12Z)-octadecadienoic acid [cytosol] + acetyl-CoA [cytosol] + AMP [cytosol] + H2O2 [cytosol] + NADH [cytosol] + PPi [cytosol]
   Genes: ACSF3

166. (No20) (HMR_1065No20)
   8.4175e-07 prot_Q8N9L9 [extracellular] + pmet_HMR_1065 [cytosol] -> 9,10-epoxy-(6Z,12Z)-octadecadienoic acid [cytosol] + acetyl-CoA [cytosol] + AMP [cytosol] + H2O2 [cytosol] + NADH [cytosol] + PPi [cytosol]
   Genes: ACOT4